AGORA2 Streptococcus pneumoniae GA54354: NAD metabolism
Organism: Streptococcus pneumoniae GA54354
11 reactions and 9 genes.

1. NAD Kinase, EC 2.7.1.23
   ATP + Nicotinamide adenine dinucleotide => ADP + proton + Nicotinamide adenine dinucleotide phosphate  (cytosol)
   Genes: CN62_RS08340

2. NAD kinase (dTTP), EC 2.7.1.23
   dTTP + Nicotinamide adenine dinucleotide => dTDP + proton + Nicotinamide adenine dinucleotide phosphate  (cytosol)
   Genes: CN62_RS08340

3. Nicotinate-Nucleotide Diphosphorylase (Carboxylating), EC 2.4.2.19
   2 proton + 5-Phospho-alpha-D-ribose 1-diphosphate + quinolinate(2-) => Carbon dioxide + Nicotinate D-ribonucleotide + Diphosphate  (cytosol)
   Genes: 1105115.3.1959.peg

4. Nicotinate-Nucleotide Adenylyltransferase, EC 2.7.7.1, 2.7.7.18
   ATP + proton + Nicotinate D-ribonucleotide => Deamino-NAD+ + Diphosphate  (cytosol)
   Genes: 1105115.3.1698_4.peg

5. NAD synthase (nh3), EC 6.3.1.5, 6.3.5.1
   ATP + Deamino-NAD+ + Ammonium => AMP + proton + Nicotinamide adenine dinucleotide + Diphosphate  (cytosol)
   Genes: 1105115.3.1387.peg

6. Nicotinate-nucleotide dimethylbenzimidazole phosphoribosyltransferase, EC 2.4.2.21
   5,6-Dimethylbenzimidazole + Nicotinate D-ribonucleotide => N1-(5-Phospho-alpha-D-ribosyl)-5,6-dimethylbenzimidazole + proton + Nicotinate  (cytosol)

7. NAPRTase, EC 2.4.2.11
   proton + Nicotinate + 5-Phospho-alpha-D-ribose 1-diphosphate => Nicotinate D-ribonucleotide + Diphosphate  (cytosol)
   Genes: CN62_RS09715

8. nucleotide phosphatase, EC 2.4.2.1
   proton + Nicotinate + alpha-D-Ribose 1-phosphate <=> Nicotinate D-ribonucleoside + hydrogenphosphate  (cytosol)
   Genes: CN62_RS07150 or CN62_RS07170

9. NADH peroxidase
   Hydrogen peroxide + proton + Nicotinamide adenine dinucleotide - reduced => 2 Water + Nicotinamide adenine dinucleotide  (cytosol)
   Genes: CN62_RS09885

10. Purine-Nucleoside Phosphorylase, EC 2.4.2.-, 2.4.2.1
   hydrogenphosphate + N-Ribosylnicotinamide <=> proton + Nicotinamide + alpha-D-Ribose 1-phosphate  (cytosol)
   Genes: (CN62_RS07150 or CN62_RS07170) or CN62_RS07150

11. nicotinamidase, EC 3.5.1.19
   Water + Nicotinamide => Nicotinate + Ammonium  (cytosol)
   Genes: CN62_RS10420

Genes: CN62_RS08340, 1105115.3.1387.peg, CN62_RS09715, CN62_RS10420, 1105115.3.1698_4.peg, 1105115.3.1959.peg, CN62_RS07150, CN62_RS07170, CN62_RS09885